# Cardiolipin Biosynthesis CL(18:1(9Z)/20:3(11Z,14Z,17Z)/22:6(4Z,7Z,10Z,13Z,16Z,19Z)/22:5(7Z,10Z,13Z,16Z,19Z)) (SMP0215533)

Organism: Homo sapiens
Category: Metabolic

## Description
Cardiolipin (CL) is an important component of the inner mitochondrial membrane where it constitutes about 20% of the total lipid composition. It is essential for the optimal function of numerous enzymes that are involved in mitochondrial energy metabolism (Wikipedia). Cardiolipin biosynthesis occurs mainly in the mitochondria, but there also exists an alternative synthesis route for CDP-diacylglycerol that takes place in the endoplasmic reticulum. This second route may supplement this pathway. All membrane-localized enzymes are coloured dark green in the image. First, dihydroxyacetone phosphate (or glycerone phosphate) from glycolysis is used by the cytosolic enzyme glycerol-3-phosphate dehydrogenase [NAD(+)] to synthesize sn-glycerol 3-phosphate. Second, the mitochondrial outer membrane enzyme glycerol-3-phosphate acyltransferase esterifies an acyl-group to the sn-1 position of sn-glycerol 3-phosphate to form 1-acyl-sn-glycerol 3-phosphate (lysophosphatidic acid or LPA). Third, the enzyme 1-acyl-sn-glycerol-3-phosphate acyltransferase converts LPA into phosphatidic acid (PA or 1,2-diacyl-sn-glycerol 3-phosphate) by esterifying an acyl-group to the sn-2 position of the glycerol backbone. PA is then transferred to the inner mitochondrial membrane to continue cardiolipin synthesis. Fourth, magnesium-dependent phosphatidate cytidylyltransferase catalyzes the conversion of PA into CDP-diacylglycerol. Fifth, CDP-diacylglycerol--glycerol-3-phosphate 3-phosphatidyltransferase synthesizes phosphatidylglycerophosphate (PGP). Sixth, phosphatidylglycerophosphatase and protein-tyrosine phosphatase dephosphorylates PGP to form phosphatidylglycerol (PG). Last, cardiolipin synthase catalyzes the synthesis of cardiolipin by transferring a phosphatidyl group from a second CDP-diacylglycerol to PG. It requires a divalent metal cation cofactor.

## Reactions among these elements
1. Dihydroxyacetone phosphate + NADH => Glycerol 3-phosphate + NAD; catalyst: Glycerol-3-phosphate dehydrogenase [NAD(+)], cytoplasmic (GPD1)
2. Oleoyl-CoA + Glycerol 3-phosphate => Coenzyme A + LysoPA(18:1(9Z)/0:0); catalyst: Glycerol-3-phosphate acyltransferase (GPAM), glycerol-3-phosphate acyltransferase

## Proteins
Glycerol-3-phosphate dehydrogenase [NAD(+)], cytoplasmic (GPD1, P21695); 1-Acyl-sn-glycerol-3-phosphate acyltransferase epsilon (AGPAT5, Q9NUQ2); Phosphatidate cytidylyltransferase 2 (CDS2, O95674); CDP-diacylglycerol--glycerol-3-phosphate 3-phosphatidyltransferase, mitochondrial (PGS1, Q32NB8); Phosphatidylglycerophosphatase and protein-tyrosine phosphatase 1 (PTPMT1, Q8WUK0); Cardiolipin synthase (CRLS1, Q9UJA2); Glycerol-3-phosphate acyltransferase

## Genes in the diagram
GPAM

## Metabolites
CDP-DG(22:6(4Z,7Z,10Z,13Z,16Z,19Z)/22:5(7Z,10Z,13Z,16Z,19Z)); Coenzyme A; Cytidine monophosphate; Cytidine triphosphate; Dihydroxyacetone phosphate; Eicosatrienoyl-CoA; Glycerol 3-phosphate; Hydrogen Ion; LysoPA(18:1(9Z)/0:0); NAD; NADH; Oleoyl-CoA; PG(16:0/16:0); Phosphate; Pyrophosphate; Water

## References
PMID 16678169, PMID 21173190, PMID 22409430, PMID 16460752, PMID 24549054, PMID 7772607, PMID 14702039, PMID 17974005